Aphid Buchnera Hamiltonella multi-compartment model (na423/Aphid_symbiosis): Glycerophospholipid metabolism
Organism: an organism or community that the file does not name
6 reactions and 4 genes.

- 1-tetradecanoyl-sn-glycerol 3-phosphate + Tetradecanoyl-CoA (n-C14:0CoA) → Coenzyme A + 1,2-ditetradecanoyl-sn-glycerol 3-phosphate in the hamiltonella. HAMIHAM_ACOAAGPAT140 (EC 2.3.1.51), encoded by PROKKA_00110.
- 1-hexadecanoyl-sn-glycerol 3-phosphate + Palmitoyl-CoA (n-C16:0CoA) → Coenzyme A + 1,2-dihexadecanoyl-sn-glycerol 3-phosphate in the hamiltonella. HAMIHAM_ACOAAGPAT160 (EC 2.3.1.51), encoded by PROKKA_00110.
- 1-octadecanoyl-sn-glycerol 3-phosphate + Stearoyl-CoA (n-C18:0CoA) → Coenzyme A + 1,2-dioctadecanoyl-sn-glycerol 3-phosphate in the hamiltonella. HAMIHAM_ACOAAGPAT180 (EC 2.3.1.51), encoded by PROKKA_00110.
- Ethanolamine → Acetaldehyde + Ammonium in the hamiltonella. HAMIHAM_ETHAAL (EC 4.3.1.7), encoded by PROKKA_00091.
- CTP + Glycerol 3-phosphate + H+ ⇌ CDP-glycerol + Diphosphate in the hamiltonella. HAMIHAM_G3PCT (EC 2.7.7.39), encoded by PROKKA_00396.
- N-Acetyl-beta-D-mannosaminyl-1,4-N-acetyl-D-glucosaminyldiphosphoundecaprenol + CDP-glycerol ⇌ 4-O-[(2R)-1-Glycerophospho]-N-acetyl-beta-D-mannosaminyl-(1->4)-N-acetyl-alpha-D-glucosaminyl-diphospho-ditrans,octacis-undecaprenol + CMP in the hamiltonella. HAMIHAM_CDPGLYCGPT (EC 2.7.8.44), encoded by PROKKA_00399.